One subsystem of Escherichia coli (bioasp/precursor), a genome-scale metabolic model of Escherichia coli: 3 reactions.
The model file names no subsystems; reactions are grouped by the subsystem or pathway that their identifiers have in BiGG, VMH, KEGG or MetaCyc, so a group may be only a fragment of its pathway.

- guanine -> xanthine in the NA. guanine deaminase, no gene assigned.
- xanthine -> urate in the NA. xanthine dehydrogenase, no gene assigned.
- hypoxanthine -> xanthine in the NA. Xanthine:NAD+ oxidoreductase, no gene assigned.

Subsystem: purine nucleobases degradation I (anaerobic)